A KEGG organism pathway
Organism: Bacillus amyloliquefaciens LL3 (Prokaryotes > Bacteria > Bacilli > Bacillus)
Genes are placed on KEGG's reference pathway by orthology. The organism may not use every step.

## Reactions
* D-Glucose 1-phosphate => UDP-glucose. UTP + D-Glucose 1-phosphate <=> Diphosphate + UDP-glucose (R00289, EC 2.7.7.9). Catalysed by UTP--glucose-1-phosphate uridylyltransferase: yngB (LL3_02016), gtaB (LL3_03703).
* D-Glucose 1-phosphate <=> D-Glucose 6-phosphate (R08639, EC 5.4.2.2). Catalysed by phosphoglucomutase: pgcA (LL3_01012).
* D-Glucose 1-phosphate => CDP-glucose. CTP + D-Glucose 1-phosphate <=> Diphosphate + CDP-glucose (R00956, EC 2.7.7.33). Catalysed by glucose-1-phosphate cytidylyltransferase: yfnH (LL3_00749).
* D-Glucose => D-Glucose 6-phosphate. ATP + D-Glucose <=> ADP + D-Glucose 6-phosphate (R00299, EC 2.7.1.2). Catalysed by glucokinase: glcK (LL3_02682).
* D-Glucose 6-phosphate <=> D-Fructose 6-phosphate (R00771, EC 5.3.1.9). Catalysed by glucose-6-phosphate isomerase: pgi (LL3_03202).
* alpha,alpha'-Trehalose 6-phosphate => D-Glucose + D-Glucose 6-phosphate. H2O + alpha,alpha'-Trehalose 6-phosphate <=> D-Glucose + D-Glucose 6-phosphate (R00837, EC 3.2.1.122, 3.2.1.93). Catalysed by trehalose-6-phosphate hydrolase: treA (LL3_00801); maltose-6'-phosphate glucosidase: malA (LL3_00843).
* alpha,alpha-Trehalose => alpha,alpha'-Trehalose 6-phosphate. alpha,alpha-Trehalose + Protein N(pi)-phospho-L-histidine <=> alpha,alpha'-Trehalose 6-phosphate + Protein histidine (R02780, EC 2.7.1.201). Catalysed by sugar PTS system EIIA component: ypqE (LL3_02404); trehalose PTS system EIIBC or EIIBCA component: treP (LL3_00800).
* Cellobiose => 6-Phospho-beta-D-glucosyl-(1,4)-D-glucose. Protein N(pi)-phospho-L-histidine + Cellobiose <=> Protein histidine + 6-Phospho-beta-D-glucosyl-(1,4)-D-glucose (R11172, EC 2.7.1.205). Catalysed by cellobiose PTS system EIIA component: licA (LL3_04005), gmuA (LL3_04018); cellobiose PTS system EIIB component: licB (LL3_04007), ydhM (LL3_04017); cellobiose PTS system EIIC component: ywbA (LL3_03990), licC (LL3_04006), gmuC (LL3_04019).
* 6-Phospho-beta-D-glucosyl-(1,4)-D-glucose => D-Glucose 6-phosphate + D-Glucose. 6-Phospho-beta-D-glucosyl-(1,4)-D-glucose + H2O <=> D-Glucose + D-Glucose 6-phosphate (R00839, EC 3.2.1.86). Catalysed by 6-phospho-beta-glucosidase: licH (LL3_04004); 6-phospho-beta-glucosidase: bglC (LL3_00314), bglA (LL3_02135), gmuD (LL3_04020), bglH (LL3_04071).
* Starch <=> Dextrin + Maltose (R02112, EC 3.2.1.1). Catalysed by alpha-amylase: amyA (LL3_01723).
* Maltose => D-Glucose. Maltose + H2O <=> 2 D-Glucose (R00028, EC 3.2.1.20). Catalysed by alpha-glucosidase: yugT (LL3_03193).
* Maltose => Maltose 6'-phosphate. Protein N(pi)-phospho-L-histidine + Maltose <=> Protein histidine + Maltose 6'-phosphate (R04111, EC 2.7.1.208). Catalysed by alpha-glucoside PTS system EIICB component: malP (LL3_00845); sugar PTS system EIIA component: ypqE.
* Maltose 6'-phosphate => D-Glucose + D-Glucose 6-phosphate. H2O + Maltose 6'-phosphate <=> D-Glucose + D-Glucose 6-phosphate (R00838, EC 3.2.1.122). Catalysed by maltose-6'-phosphate glucosidase: malA.
* Dextrin => D-Glucose. Dextrin + H2O <=> D-Glucose + Dextrin (R01791, EC 3.2.1.10). Catalysed by oligo-1,6-glucosidase: ycdG (LL3_00266).
* Maltodextrin => Maltose. Maltodextrin + H2O <=> Maltose (R11262, EC 3.2.1.1). Catalysed by alpha-amylase: amyA.
* Sucrose => D-Glucose + D-Fructose. Sucrose + H2O <=> D-Fructose + D-Glucose (R00801, EC 3.2.1.10, 3.2.1.20, 3.2.1.26). Catalysed by oligo-1,6-glucosidase: ycdG; alpha-glucosidase: yugT; beta-fructofuranosidase: LL3_03594, sacA (LL3_03947).
* D-Fructose => D-Fructose 6-phosphate. ATP + D-Fructose <=> ADP + D-Fructose 6-phosphate (R00760, EC 2.7.1.4). Catalysed by fructokinase: ydjE (LL3_00651), gmuE (LL3_04021).
* Sucrose => Sucrose 6-phosphate. Sucrose + Protein N(pi)-phospho-L-histidine <=> Sucrose 6-phosphate + Protein histidine (R00811, EC 2.7.1.211). Catalysed by sucrose PTS system EIIBCA or EIIBC component: murP (LL3_00171), sacP (LL3_03948).
* Sucrose 6-phosphate => D-Fructose + D-Glucose 6-phosphate. Sucrose 6-phosphate + H2O <=> D-Fructose + D-Glucose 6-phosphate (R03921, EC 3.2.1.26). Catalysed by beta-fructofuranosidase: LL3_03594, sacA.
* Isomaltose => D-Glucose. Isomaltose + H2O <=> alpha-D-Glucose + D-Glucose (R01718, EC 3.2.1.10). Catalysed by oligo-1,6-glucosidase: ycdG.
* Sucrose => Levan + D-Glucose. D-Glucose + Levan <=> Sucrose + Levan (R05140, EC 2.4.1.10). Catalysed by levansucrase: LL3_04208.
* Levan <=> Levanbiose (R11311, EC 3.2.1.65). Catalysed by levanase: levB (LL3_04209).

This pathway is Starch and sucrose metabolism - Bacillus amyloliquefaciens LL3.
KEGG pathway bql00500
Class: Metabolism > Carbohydrate metabolism
